Pathway: Glycerophospholipid metabolism - Helicobacter pylori UM299
KEGG pathway hpym00564
Organism: Helicobacter pylori UM299 (Prokaryotes > Bacteria > Campylobacterota > Helicobacter)
Derived from the reference map by orthology, which does not show that the pathway is active here.
Class: Metabolism > Lipid metabolism

## Phosphatidylethanolamine (PE) biosynthesis, PA => PS => PE (module M00093, complete in this genome)
(1) Phosphatidate => CDP-diacylglycerol. CTP + Phosphatidate <=> Diphosphate + CDP-diacylglycerol (R01799, EC 2.7.7.41). Catalysed by phosphatidate cytidylyltransferase: K749_04595.
(2) CDP-diacylglycerol => Phosphatidylserine. CDP-diacylglycerol + L-Serine <=> CMP + Phosphatidylserine (R01800, EC 2.7.8.8). Catalysed by CDP-diacylglycerol---serine O-phosphatidyltransferase: K749_03755.
(3) Phosphatidylserine => Phosphatidylethanolamine. Phosphatidylserine <=> Phosphatidylethanolamine + CO2 (R02055, EC 4.1.1.65). Catalysed by phosphatidylserine decarboxylase: K749_05610.

## Further reactions
1,2-Diacyl-sn-glycerol => Phosphatidate. ATP + 1,2-Diacyl-sn-glycerol <=> ADP + Phosphatidate (R02240, EC 2.7.1.107). Catalysed by diacylglycerol kinase (ATP): K749_02215.
Phosphatidylcholine => 1-Acyl-sn-glycero-3-phosphocholine. Phosphatidylcholine + H2O <=> 1-Acyl-sn-glycero-3-phosphocholine + Fatty acid (R01315, EC 3.1.1.4). Catalysed by phospholipase A1/A2: K749_08470.
Phosphatidylcholine => 2-Acyl-sn-glycero-3-phosphocholine. Phosphatidylcholine + H2O <=> 2-Acyl-sn-glycero-3-phosphocholine + Fatty acid (R01316, EC 3.1.1.32). Catalysed by phospholipase A1/A2: K749_08470.
sn-Glycerol 3-phosphate <=> Glycerone phosphate. sn-Glycerol 3-phosphate + NAD+ <=> Glycerone phosphate + NADH + H+ (R00842, EC 1.1.1.94). Catalysed by glycerol-3-phosphate dehydrogenase (NAD(P)+): K749_00765.
1-Acyl-sn-glycerol 3-phosphate => Phosphatidate. Phosphatidate + CoA <=> 1-Acyl-sn-glycerol 3-phosphate + Acyl-CoA (R02241, EC 2.3.1.51). Catalysed by 1-acyl-sn-glycerol-3-phosphate acyltransferase: K749_05555.
sn-Glycerol 3-phosphate <=> Glycerone phosphate. sn-Glycerol 3-phosphate + NADP+ <=> Glycerone phosphate + NADPH + H+ (R00844, EC 1.1.1.94). Catalysed by glycerol-3-phosphate dehydrogenase (NAD(P)+): K749_00765.
sn-Glycerol 3-phosphate => 1-Acyl-sn-glycerol 3-phosphate. Acyl phosphate + sn-Glycerol 3-phosphate <=> 1-Acyl-sn-glycerol 3-phosphate + Orthophosphate (R12241, EC 2.3.1.275). Catalysed by acyl phosphate:glycerol-3-phosphate acyltransferase: K749_06395.
Phosphatidylserine => 2-Acyl-sn-glycero-3-phosphoserine. Phosphatidylserine + H2O <=> 2-Acyl-sn-glycero-3-phosphoserine + Fatty acid (R04034, EC 3.1.1.32). Catalysed by phospholipase A1/A2: K749_08470.
Phosphatidylethanolamine => 1-Acyl-sn-glycero-3-phosphoethanolamine. Phosphatidylethanolamine + H2O <=> 1-Acyl-sn-glycero-3-phosphoethanolamine + Fatty acid (R02053, EC 3.1.1.4). Catalysed by phospholipase A1/A2: K749_08470.
Phosphatidylethanolamine => 2-Acyl-sn-glycero-3-phosphoethanolamine. Phosphatidylethanolamine + H2O <=> 2-Acyl-sn-glycero-3-phosphoethanolamine + Fatty acid (R02054, EC 3.1.1.32). Catalysed by phospholipase A1/A2: K749_08470.
CDP-diacylglycerol => Phosphatidate. CDP-diacylglycerol + H2O <=> CMP + Phosphatidate (R01797, EC 3.6.1.26). Catalysed by CDP-diacylglycerol pyrophosphatase: K749_03220.
CDP-diacylglycerol => Phosphatidylglycerophosphate. CDP-diacylglycerol + sn-Glycerol 3-phosphate <=> CMP + Phosphatidylglycerophosphate (R01801, EC 2.7.8.5). Catalysed by CDP-diacylglycerol---glycerol-3-phosphate 3-phosphatidyltransferase: K749_03475.
Phosphatidylglycerophosphate => Phosphatidylglycerol. Phosphatidylglycerophosphate + H2O <=> Phosphatidylglycerol + Orthophosphate (R02029, EC 3.1.3.27). Catalysed by phosphatidylglycerophosphatase A: K749_02505.

## Modules complete in this genome
Phosphatidylethanolamine (PE) biosynthesis, PA => PS => PE (M00093)
